Model Exported from COBRA Toolbox (emilpaulitz/PCM): MetaCyc:uracil degradation I (reductive)
Organism: an organism or community that the file does not name
5 reactions and 1 gene.

1. 3-ureidopropanoate amidohydrolase (R00905)
   H2O, water + H+, proton + 3-Ureidopropionate => beta-Alanine + CO2, carbon dioxide + Ammonia  (chloroplast)
   Note: Evidence and GPR from Uniprot or BRENDA

2. 5,6-Dihydrouracil:NADP+ oxidoreductase (R00978)
   NADP+ + 5,6-Dihydrouracil => NADPH + H+, proton + Uracil  (chloroplast)
   Genes: ATws_4_3G26950

3. 5,6-Dihydrouracil:NADP+ oxidoreductase (reversible) (R00978_REV)
   NADPH + H+, proton + Uracil => NADP+ + 5,6-Dihydrouracil  (chloroplast)
   Genes: ATws_4_3G26950

4. 5,6-dihydrouracil amidohydrolase (R02269)
   H2O, water + 5,6-Dihydrouracil => 3-Ureidopropionate  (chloroplast)
   Note: Evidence and GPR from Uniprot or BRENDA

5. 5,6-dihydrouracil amidohydrolase (reversible) (R02269_REV)
   3-Ureidopropionate => H2O, water + 5,6-Dihydrouracil  (chloroplast)
   Note: Evidence and GPR from Uniprot or BRENDA